output_pathwaytools_UTI89 (PaulineGHG/aucomana): lipid IVA biosynthesis (P. putida)
Organism: an organism or community that the file does not name
4 reactions and 4 genes.

- UDP-2-N-[(3R)-3-hydroxydodecanoyl]-3-O-[(3R)-3-hydroxydecanoyl]-α-D-glucosamine + H2O -> UMP + lipid X (P. putida) + 2 H+ in the cytosol. UDP-2,3-diacylglucosamine hydrolase, encoded by UTI89_C0553.
- UDP-2-N-[(3R)-3-hydroxydodecanoyl]-3-O-[(3R)-3-hydroxydecanoyl]-α-D-glucosamine + lipid X (P. putida) -> lipid A disaccharide (P. putida) + UDP + H+ in the cytosol. lipid-A-disaccharide synthase, encoded by UTI89_C0197.
- lipid A disaccharide (P. putida) + ATP -> lipid IVA (P. putida) + ADP + H+ in the cytosol. tetraacyldisaccharide 4'-kinase, encoded by UTI89_C0986.
- UDP-N-acetyl-α-D-glucosamine + a (3R)-3-hydroxydecanoyl-[acp] -> UDP-3-O-[(3R)-3-hydroxydecanoyl]-N-acetyl-α-D-glucosamine + a soluble [acyl-carrier protein] in the cytosol. UDP-N-acetylglucosamine acetyltransferase, encoded by UTI89_C0196.